NT5046 (franciscozorrilla/melanie_screen_GEMs): Folate Metabolism
Organism: an organism or community that the file does not name
10 reactions and 7 genes.
The model file names no subsystems; reactions are grouped by the subsystem or pathway that their identifiers have in BiGG, VMH, KEGG or MetaCyc, so a group may be only a fragment of its pathway.

- NADPH + Folate → 7,8-Dihydrofolate + NADP+ in the cytosol. Folate reductase (EC 1.5.1.3), encoded by NZ_CP027002_1_1167.
- ATP + Formate + 5,6,7,8-Tetrahydrofolate → 10-Formyltetrahydrofolate + ADP + Phosphate in the cytosol. Formate-tetrahydrofolate ligase (EC 6.3.4.3), encoded by NZ_CP027002_1_292 or NZ_CP027002_1_293.
- H2O + 5,10-Methenyltetrahydrofolate ⇌ 10-Formyltetrahydrofolate + H+ in the cytosol. Methenyltetrahydrofolate cyclohydrolase (EC 3.5.4.9), encoded by NZ_CP027002_1_292 or NZ_CP027002_1_293.
- Glycolaldehyde + H2O + NAD+ → Glycolate + 2 H+ + NADH in the cytosol. Glycolaldehyde dehydrogenase (EC 1.2.1.21), encoded by NZ_CP027002_1_1831.
- 5,10-Methylenetetrahydrofolate + NADP+ ⇌ 5,10-Methenyltetrahydrofolate + NADPH in the cytosol. Methylenetetrahydrofolate dehydrogenase (NADP) (EC 1.5.1.5), encoded by NZ_CP027002_1_293.
- H2O + 5,10-Methenyltetrahydrofolate → 5-Formyltetrahydrofolate + H+ in the cytosol. Tetrahydrofolate aminomethyltransferase (EC 2.1.2.10), encoded by NZ_CP027002_1_190.
- 5-Formyltetrahydrofolate + ATP → ADP + 5,10-Methenyltetrahydrofolate + Phosphate in the cytosol. 5 formethyltetrahydrofolate cyclo ligase (EC 6.3.3.2), encoded by NZ_CP027002_1_585.
- 2 H+ + 5,10-Methylenetetrahydrofolate + NADH → 5-Methyltetrahydrofolate + NAD+ in the cytosol. 5,10-methylenetetrahydrofolate reductase (NADH) (EC 1.5.1.20), encoded by NZ_CP027002_1_819.
- H+ + 5,10-Methylenetetrahydrofolate + NADH → 5-Methyltetrahydrofolate + NAD+ in the cytosol. 5,10-methylenetetrahydrofolate reductase (NADH) (EC 1.5.1.20), encoded by NZ_CP027002_1_819.
- 2 H+ + 5,10-Methylenetetrahydrofolate + NADPH → 5-Methyltetrahydrofolate + NADP+ in the cytosol. 5 10 methylenetetrahydrofolatereductase  NADPH (EC 1.5.1.20), encoded by NZ_CP027002_1_819.